formaldehyde assimilation II (assimilatory RuMP Cycle) in Streptococcus sp. M143
Subsystem of Generated by homology with MetaCyc database (JunGeng/Microbiota-D3), a genome-scale metabolic model of Streptococcus sp. M143. It holds 6 reactions and 5 genes.

- beta-D-fructose 1,6-bisphosphate ⇌ glycerone phosphate + D-glyceraldehyde 3-phosphate in the system. fructose-bisphosphate aldolase;fructose-1,6-bisphosphate aldolase;D-fructose-1,6-bisphosphate D-glyceraldehyde-3-phosphate-lyase (glycerone-phosphate-forming);fructose bisphosphate aldolase;D-fructose 1,6-bisphosphate aldolase (EC 4.1.2.13), encoded by WP_001019005.1. Rhea 14732; KEGG R01068.
- D-erythrose 4-phosphate + D-xylulose 5-phosphate ⇌ beta-D-fructofuranose 6-phosphate + D-glyceraldehyde 3-phosphate in the system. transketolase;D-fructose 6-phosphate:D-glyceraldehyde-3-phosphate glycolaldehydetransferase (EC 2.2.1.1), encoded by WP_000067905.1. Rhea 27629; KEGG R01830, R01067.
- ATP + beta-D-fructofuranose 6-phosphate → ADP + beta-D-fructose 1,6-bisphosphate + H+ in the system. 6-phosphofructokinase;6-phosphofructose kinase (EC 2.7.1.11), encoded by WP_000820884.1. Rhea 16110; KEGG R00756.
- Sedoheptulose7-phosphate + D-glyceraldehyde 3-phosphate ⇌ ribose-5-phosphate + D-xylulose 5-phosphate in the system. transketolase;sedoheptulose-7-phosphate:D-glyceraldehyde-3-phosphate glycoaldehyde transferase (EC 2.2.1.1), encoded by WP_000067905.1. Rhea 10511; KEGG R01641.
- ribose-5-phosphate ⇌ D-ribulose 5-phosphate in the system. ribose-5-phosphate isomerase;ribose-5-phosphate isomerase A;ribose 5-phosphate isomerase (EC 5.3.1.6), encoded by WP_000429275.1. Rhea 14660; KEGG R01056.
- D-ribulose 5-phosphate ⇌ D-xylulose 5-phosphate in the system. ribulose-phosphate 3-epimerase;ribulose phosphate 3-epimerase;pentose-5-phosphate 3-epimerase (EC 5.1.3.1), encoded by WP_000084982.1. Rhea 13680; KEGG R01529.